Model Exported from COBRA Toolbox (emilpaulitz/PCM): MetaCyc:assimilatory sulfate reduction IV
Organism: an organism or community that the file does not name
7 reactions and 7 genes.

reaction | equation | compartment | EC | gene rule | PMID
ATPSL_h_EXP_1: ATP sulfurylase | Adenosine 5-triphosphate + H+, proton + Sulfate + 5.67206 prot_G00658 => Diphosphate, Pyrophosphate + Adenosine 5-phosphosulfate | chloroplast | 2.7.7.4 | ATBay_0_3G32170 | -
R00509_EXP_1: ATP:adenylylsulfate 3'-phosphotransferase | Adenosine 5-triphosphate + 3 H+, proton + Adenosine 5-phosphosulfate + 0.165483 prot_Q43295 => Adenosine 5-diphosphate + 3'-Phosphoadenylyl sulfate | chloroplast | 2.7.1.25 | At2g14750 | -
R00509_EXP_2: ATP:adenylylsulfate 3'-phosphotransferase | Adenosine 5-triphosphate + 3 H+, proton + Adenosine 5-phosphosulfate + 0.17765 prot_O49196 => Adenosine 5-diphosphate + 3'-Phosphoadenylyl sulfate | chloroplast | 2.7.1.25 | At4g39940 | -
R00509_EXP_3: ATP:adenylylsulfate 3'-phosphotransferase | Adenosine 5-triphosphate + 3 H+, proton + Adenosine 5-phosphosulfate + 0.18925 prot_Q84JF0 => Adenosine 5-diphosphate + 3'-Phosphoadenylyl sulfate | chloroplast | 2.7.1.25 | At5g67520 | -
ATPSL_h_EXP_2: ATP sulfurylase | Adenosine 5-triphosphate + H+, proton + Sulfate + 5.73999 prot_G01196 => Diphosphate, Pyrophosphate + Adenosine 5-phosphosulfate | chloroplast | 2.7.7.4 | ATBay_0_4G21750 | -
ATPSL_h_EXP_3: ATP sulfurylase | Adenosine 5-triphosphate + H+, proton + Sulfate + 5.76856 prot_G01560 => Diphosphate, Pyrophosphate + Adenosine 5-phosphosulfate | chloroplast | 2.7.7.4 | ATBay_0_5G42820 | -
SO3R_h: SO3 reductase | 7 H+, proton + Sulfite + 6 Reduced ferredoxin + 1.84182 prot_G01570 => 3 H2O, water + 6 Oxidized ferredoxin + Hydrosulfide | chloroplast | 1.8.7.1 | ATBay_0_5G13430 | -